Path2Models BMID000000142626: Biosynthesis of ansamycins
Organism: Yersinia enterocolitica subsp. palearctica serotype O:3 (strain DSM 13030 / CIP 106945 / Y11)
1 reaction and 1 gene.
The model assigns no subsystems; reactions are grouped by the KEGG pathway of their KEGG reaction, so a group may be only a fragment of its pathway. Arrows are two-way because the pipeline did not curate directions.

1. sedoheptulose-7-phosphate:D-glyceraldehyde-3-phosphate glycolaldehydetransferase, EC 2.2.1.-, 2.2.1.1
   sedoheptulose 7-phosphate(2-) + 1-deoxy-1-imino-D-erythrose 4-phosphate ⇌ 3-amino-3-deoxy-D-fructose 6-phosphate + D-ribose 5-phosphate  (intracellular)
   Genes: tkt
   KEGG R06590